Cardiolipin Biosynthesis CL(8:0/10:0/a-21:0/24:0) (SMP0228330)

Organism: Homo sapiens
Category: Metabolite Pathway / Metabolic

Description:
Cardiolipin (CL) is an important component of the inner mitochondrial membrane where it constitutes about 20% of the total lipid composition. It is essential for the optimal function of numerous enzymes that are involved in mitochondrial energy metabolism (Wikipedia). Cardiolipin biosynthesis occurs mainly in the mitochondria, but there also exists an alternative synthesis route for CDP-diacylglycerol that takes place in the endoplasmic reticulum. This second route may supplement this pathway. All membrane-localized enzymes are coloured dark green in the image. First, dihydroxyacetone phosphate (or glycerone phosphate) from glycolysis is used by the cytosolic enzyme glycerol-3-phosphate dehydrogenase [NAD(+)] to synthesize sn-glycerol 3-phosphate. Second, the mitochondrial outer membrane enzyme glycerol-3-phosphate acyltransferase esterifies an acyl-group to the sn-1 position of sn-glycerol 3-phosphate to form 1-acyl-sn-glycerol 3-phosphate (lysophosphatidic acid or LPA). Third, the enzyme 1-acyl-sn-glycerol-3-phosphate acyltransferase converts LPA into phosphatidic acid (PA or 1,2-diacyl-sn-glycerol 3-phosphate) by esterifying an acyl-group to the sn-2 position of the glycerol backbone. PA is then transferred to the inner mitochondrial membrane to continue cardiolipin synthesis. Fourth, magnesium-dependent phosphatidate cytidylyltransferase catalyzes the conversion of PA into CDP-diacylglycerol. Fifth, CDP-diacylglycerol--glycerol-3-phosphate 3-phosphatidyltransferase synthesizes phosphatidylglycerophosphate (PGP). Sixth, phosphatidylglycerophosphatase and protein-tyrosine phosphatase dephosphorylates PGP to form phosphatidylglycerol (PG). Last, cardiolipin synthase catalyzes the synthesis of cardiolipin by transferring a phosphatidyl group from a second CDP-diacylglycerol to PG. It requires a divalent metal cation cofactor.

Proteins:
Glycerol-3-phosphate dehydrogenase [NAD(+)], cytoplasmic (GPD1, P21695); 1-Acyl-sn-glycerol-3-phosphate acyltransferase epsilon (AGPAT5, Q9NUQ2); Phosphatidate cytidylyltransferase 2 (CDS2, O95674); CDP-diacylglycerol--glycerol-3-phosphate 3-phosphatidyltransferase, mitochondrial (PGS1, Q32NB8); Phosphatidylglycerophosphatase and protein-tyrosine phosphatase 1 (PTPMT1, Q8WUK0); Cardiolipin synthase (CRLS1, Q9UJA2); Glycerol-3-phosphate acyltransferase

Genes in the diagram:
GPAM

Metabolites:
Coenzyme A; Cytidine monophosphate; Cytidine triphosphate; Decanoyl-CoA; Dihydroxyacetone phosphate; Glycerol 3-phosphate; Hydrogen Ion; LysoPA(8:0/0:0); NAD; NADH; Octanoyl-CoA; PA(8:0/10:0); PG(16:0/16:0); Phosphate; Pyrophosphate; Water

Reactions among these elements:
1. Dihydroxyacetone phosphate + NADH => Glycerol 3-phosphate + NAD; catalyst: Glycerol-3-phosphate dehydrogenase [NAD(+)], cytoplasmic (GPD1)
2. Octanoyl-CoA + Glycerol 3-phosphate => Coenzyme A + LysoPA(8:0/0:0); catalyst: Glycerol-3-phosphate acyltransferase (GPAM)

References:
PMID 16678169, PMID 21173190, PMID 22409430, PMID 16460752, PMID 24549054, PMID 7772607, PMID 14702039, PMID 17974005